AGORA2 Bifidobacterium breve DPC 6330: Lipopolysaccharide biosynthesis
Organism: Bifidobacterium breve DPC 6330
3 reactions and 4 genes.

- hydrogenphosphate + Sucrose <-> D-Fructose + D-Glucose 1-phosphate in the cytosol. Glucosyltransferase IV, reversible (EC 2.4.1.-), encoded by WP_003827964.1 or ISE_RS0104345. MetaNetX MNXR79288.
- CTP + 3-Deoxy-D-manno-2-octulosonate -> CMP-3-deoxy-D-manno-octulosonate + Diphosphate in the cytosol. 3-deoxy-manno-octulosonate cytidylyltransferase (EC 2.7.7.38), encoded by ISE_RS0103110. MetaNetX MNXR69298.
- dTDP-4-dehydro-6-deoxy-L-mannose(2-) + proton + Nicotinamide adenine dinucleotide phosphate - reduced <-> dTDP-L-rhamnose + Nicotinamide adenine dinucleotide phosphate in the cytosol. dTDP-4-dehydrorhamnose reductase, reversible (EC 1.1.1.133), encoded by ISE_RS0101520 or ISE_RS0101520. MetaNetX MNXR69950.